Thiamine metabolism in Homo sapiens
Subsystem of ecModel_batch (SysBioChalmers/EnzymeConstrained_humanModels), a genome-scale metabolic model of Homo sapiens. It holds 5 reactions and 3 genes.

reaction | equation | compartment | EC | gene rule | PMID
HMR_4204No1: (No1) | ATP [cytosol] + thiamin [cytosol] + 0.0040258 prot_Q9H3S4 [extracellular] => AMP [cytosol] + H+ [cytosol] + thiamin-PP [cytosol] | several | - | TPK1 | -
HMR_4206No1: (No1) | ATP [cytosol] + thiamin-PP [cytosol] + 0.0040258 prot_Q9H3S4 [extracellular] => ADP [cytosol] + thiamin-PPP [cytosol] | several | - | TPK1 | -
HMR_4207No1: (No1) | H2O [cytosol] + thiamin-PPP [cytosol] + 1.1574e-06 prot_Q9BU02 [extracellular] => H+ [cytosol] + Pi [cytosol] + thiamin-PP [cytosol] | several | - | THTPA | -
HMR_4208No1: (No1) | H2O [cytosol] + thiamin-PP [cytosol] + 0.0323 prot_Q9BSD7 [extracellular] => H+ [cytosol] + Pi [cytosol] + thiamin-P [cytosol] | several | - | NTPCR | -
HMR_8744No1: (No1) | H2O [mitochondria] + thiamin-PP [mitochondria] + 0.0323 prot_Q9BSD7 [extracellular] => H+ [mitochondria] + Pi [mitochondria] + thiamin-P [mitochondria] | several | - | NTPCR | -